Amino sugar and nucleotide sugar metabolism in Homo sapiens
Subsystem of ecModel_batch (SysBioChalmers/EnzymeConstrained_humanModels), a genome-scale metabolic model of Homo sapiens. It holds 41 reactions and 25 genes.

1. HMR_7696
   dTTP + glucose-1-phosphate + H+ => dTDP-glucose + PPi  (cytosol)

2. (No1)
   dTDP-glucose [cytosol] + 5.6689e-05 prot_O95455 [extracellular] => 4,6-dideoxy-4-oxo-dTDP-D-glucose [cytosol] + H2O [cytosol]
   Genes: TGDS

3. HMR_8375, EC 3.2.1.14
   chitin-component + H2O => N-acetylglucosamine  (cytosol)
   Genes: MANSC1

4. (No1)
   ATP [cytosol] + N-acetylglucosamine [cytosol] + 0.00017514 prot_Q9UJ70 [extracellular] => ADP [cytosol] + H+ [cytosol] + N-acetylglucosamine-6-phosphate [cytosol]
   Genes: NAGK

5. (arm)
   H2O + N-acetylglucosamine-6-phosphate => pmet_HMR_4629  (cytosol)
   Genes: AMDHD2 or CEMP1

6. (No1)
   pmet_HMR_4629 [cytosol] + 1.0643e-07 prot_Q9Y303 [extracellular] => acetate [cytosol] + glucosamine-6-phosphate [cytosol]
   Genes: AMDHD2

7. (arm)
   glucosamine-6-phosphate + H2O => pmet_HMR_4299  (cytosol)
   Genes: GNPDA1 or GNPDA2

8. (No1)
   pmet_HMR_4299 [cytosol] + 1.0684e-06 prot_P46926 [extracellular] => fructose-6-phosphate [cytosol] + H+ [cytosol] + NH3 [cytosol]
   Genes: GNPDA1

9. (arm)
   fructose-6-phosphate + glutamine => pmet_HMR_4300  (cytosol)
   Genes: GFPT2 or GFPT1

10. (No1)
   pmet_HMR_4300 [cytosol] + 7.8247e-06 prot_O94808 [extracellular] => glucosamine-6-phosphate [cytosol] + glutamate [cytosol]
   Genes: GFPT2

11. (No1)
   acetyl-CoA [cytosol] + glucosamine-6-phosphate [cytosol] + 1.2569e-05 prot_Q96EK6 [extracellular] => CoA [cytosol] + H+ [cytosol] + N-acetylglucosamine-6-phosphate [cytosol]
   Genes: GNPNAT1

12. (No1)
   N-acetylglucosamine-6-phosphate [cytosol] + 9.4482e-05 prot_O95394 [extracellular] => N-acetylglucosamine-1-phosphate [cytosol]
   Genes: PGM3

13. (arm)
   H+ + N-acetylglucosamine-1-phosphate + UTP => pmet_HMR_4158  (cytosol)
   Genes: UAP1 or UAP1L1

14. (No1)
   pmet_HMR_4158 [cytosol] + 7.8691e-05 prot_Q16222 [extracellular] => PPi [cytosol] + UDP-N-acetylglucosamine [cytosol]
   Genes: UAP1

15. (No1)
   H2O [cytosol] + UDP-N-acetylglucosamine [cytosol] + 8.0128e-05 prot_Q9Y223 [extracellular] => H+ [cytosol] + N-acetyl-D-mannosamine [cytosol] + UDP [cytosol]
   Genes: GNE

16. (No1)
   ATP [cytosol] + N-acetyl-D-mannosamine [cytosol] + 8.0128e-05 prot_Q9Y223 [extracellular] => ADP [cytosol] + H+ [cytosol] + N-acetylmannosamine-6-phosphate [cytosol]
   Genes: GNE

17. (No1)
   H2O [cytosol] + N-acetylmannosamine-6-phosphate [cytosol] + PEP [cytosol] + 0.00021204 prot_Q9NR45 [extracellular] => N-acetylneuraminate-9-phosphate [cytosol] + Pi [cytosol]
   Genes: NANS

18. (No1)
   H2O [cytosol] + N-acetylneuraminate-9-phosphate [cytosol] + 2.8607e-07 prot_Q8TBE9 [extracellular] => N-acetylneuraminate [cytosol] + Pi [cytosol]
   Genes: NANP

19. (No1)
   CTP [cytosol] + N-acetylneuraminate [cytosol] + 7.1408e-05 prot_Q8NFW8 [extracellular] => CMP-N-acetylneuraminate [cytosol] + PPi [cytosol]
   Genes: CMAS

20. (reversible) (No1)
   UDP-N-acetylglucosamine [cytosol] + 4.4587e-09 prot_Q14376 [extracellular] => UDP-N-acetyl-D-galactosamine [cytosol]
   Genes: GALE

21. (No1)
   UDP-N-acetyl-D-galactosamine [cytosol] + 1.1205e-06 prot_Q14376 [extracellular] => UDP-N-acetylglucosamine [cytosol]
   Genes: GALE

22. (No2)
   pmet_HMR_4158 [cytosol] + 1.1201 prot_Q3KQV9 [extracellular] => PPi [cytosol] + UDP-N-acetylglucosamine [cytosol]
   Genes: UAP1L1

23. (No2)
   pmet_HMR_4300 [cytosol] + 7.8247e-06 prot_Q06210 [extracellular] => glucosamine-6-phosphate [cytosol] + glutamate [cytosol]
   Genes: GFPT1

24. (No2)
   pmet_HMR_4299 [cytosol] + 1.0684e-06 prot_Q8TDQ7 [extracellular] => fructose-6-phosphate [cytosol] + H+ [cytosol] + NH3 [cytosol]
   Genes: GNPDA2

25. (No2)
   pmet_HMR_4629 [cytosol] + 1.0643e-07 prot_Q6PRD7 [extracellular] => acetate [cytosol] + glucosamine-6-phosphate [cytosol]
   Genes: CEMP1

26. (arm)
   chitobiose + H2O => pmet_HMR_3988  (lysosome)
   Genes: HEXB or HEXD or HEXA

27. (No1)
   pmet_HMR_3988 [lysosome] + 2.0032e-07 prot_P07686 [extracellular] => 2 N-acetylglucosamine [lysosome]
   Genes: HEXB

28. (No2)
   pmet_HMR_3988 [lysosome] + 2.0032e-07 prot_Q8WVB3 [extracellular] => 2 N-acetylglucosamine [lysosome]
   Genes: HEXD

29. (No3)
   pmet_HMR_3988 [lysosome] + 2.0032e-07 prot_P06865 [extracellular] => 2 N-acetylglucosamine [lysosome]
   Genes: HEXA

30. (No1)
   H+ [endoplasmic reticulum] + UDP-glucuronate [endoplasmic reticulum] + 0.00016437 prot_Q8NBZ7 [extracellular] => CO2 [endoplasmic reticulum] + UDP-xylose [endoplasmic reticulum]
   Genes: UXS1

31. (arm)
   ATP + glucosamine => pmet_HMR_4494  (cytosol)
   Genes: HKDC1 or HK1 or HK2

32. (No1)
   4.4587e-06 prot_Q2TB90 [extracellular] + pmet_HMR_4494 [cytosol] => ADP [cytosol] + glucosamine-6-phosphate [cytosol] + H+ [cytosol]
   Genes: HKDC1

33. (No2)
   4.4587e-06 prot_P19367 [extracellular] + pmet_HMR_4494 [cytosol] => ADP [cytosol] + glucosamine-6-phosphate [cytosol] + H+ [cytosol]
   Genes: HK1

34. (No3)
   4.4587e-06 prot_P52789 [extracellular] + pmet_HMR_4494 [cytosol] => ADP [cytosol] + glucosamine-6-phosphate [cytosol] + H+ [cytosol]
   Genes: HK2

35. (No1)
   H2O [endoplasmic reticulum] + UDP-N-acetylglucosamine [endoplasmic reticulum] + 8.0128e-05 prot_Q9Y223 [extracellular] => H+ [endoplasmic reticulum] + N-acetyl-D-mannosamine [endoplasmic reticulum] + UDP [endoplasmic reticulum]
   Genes: GNE

36. (No1)
   H2O [cytosol] + mannose-6-phosphate [cytosol] + PEP [cytosol] + 0.00021204 prot_Q9NR45 [extracellular] => 3-deoxy-D-glycero-D-galacto-2-nonulosonic acid-9-phosphate [cytosol] + Pi [cytosol]
   Genes: NANS

37. (No1)
   H+ [Golgi apparatus] + UDP-glucuronate [Golgi apparatus] + 0.00016437 prot_Q8NBZ7 [extracellular] => CO2 [Golgi apparatus] + UDP-xylose [Golgi apparatus]
   Genes: UXS1

38. (No1)
   CMP-neuNGc [cytosol] + PPi [cytosol] + 7.1408e-05 prot_Q8NFW8 [extracellular] => CTP [cytosol] + neungc [cytosol]
   Genes: CMAS

39. (reversible) (No1)
   CTP [cytosol] + neungc [cytosol] + 7.1408e-05 prot_Q8NFW8 [extracellular] => CMP-neuNGc [cytosol] + PPi [cytosol]
   Genes: CMAS

40. (No1)
   CMP-N-acetylneuraminate [nucleus] + PPi [nucleus] + 7.1408e-05 prot_Q8NFW8 [extracellular] => CTP [nucleus] + N-acetylneuraminate [nucleus]
   Genes: CMAS

41. (reversible) (No1)
   CTP [nucleus] + N-acetylneuraminate [nucleus] + 7.1408e-05 prot_Q8NFW8 [extracellular] => CMP-N-acetylneuraminate [nucleus] + PPi [nucleus]
   Genes: CMAS